Path2Models BMID000000142070: Benzoxazinoid biosynthesis
Organism: Halobacteroides halobius (strain ATCC 35273 / DSM 5150 / MD-1)
1 reaction and 1 gene.
The model assigns no subsystems; reactions are grouped by the KEGG pathway of their KEGG reaction, so a group may be only a fragment of its pathway. Arrows are two-way because the pipeline did not curate directions.

1. (1S,2R)-1-C-(indol-3-yl)glycerol 3-phosphate D-glyceraldehyde-3-phosphate-lyase (MNXR5141_i), EC 4.1.2.8, 4.2.1.20
   indole + D-glyceraldehyde 3-phosphate ⇌ (1S,2R)-1-C-(indol-3-yl)glycerol 3-phosphate(2-)  (intracellular)
   Genes: Halha_0395
   KEGG R02340